One subsystem of EX_glc__D_e10.0-EX_gthrd_e16.67Context_Model (extrevaro/e-merlin), a genome-scale metabolic model of Escherichia coli str. K-12 substr. MG1655: 22 reactions and 16 genes.
The model file names no subsystems; reactions are grouped by the subsystem or pathway that their identifiers have in BiGG, VMH, KEGG or MetaCyc, so a group may be only a fragment of its pathway.

- N-Acetyl-D-glucosamine(anhydrous)N-Acetylmuramyl-tetrapeptide + H2O -> N-Acetyl-D-glucosamine + 1,6-anhydrous-N-Acetylmuramyl-tetrapeptide in the cytosol. N-Acetyl-D-glucosamine(anhydrous)N-Acetylmuramyl-tetrapeptide beta -1,4-N-acetylglucosaminidase, encoded by nagZ.
- N-Acetyl-D-glucosamine + ATP C10H12N5O13P3 -> N-Acetyl-D-glucosamine 6-phosphate + ADP C10H12N5O10P2 + H+ in the cytosol. N-acetylglucosamine kinase (EC 2.7.1.59), encoded by nagK.
- 1,6-anhydrous-N-Acetylmuramyl-tetrapeptide + H2O -> L-alanine-D-glutamate-meso-2,6-diaminoheptanedioate-D-alanine + 1,6-anhydrous-N-Acetylmuramate in the cytosol. Anhydrous-N-Acetylmuramyl-tetrapeptide amidase, encoded by ampD.
- L-alanine-D-glutamate-meso-2,6-diaminoheptanedioate-D-alanine + H2O -> L-alanine-D-glutamate-meso-2,6-diaminoheptanedioate + D-Alanine in the cytosol. Tetrapeptide L,D-carboxypeptidase, encoded by ldcA.
- L-alanine-D-glutamate-meso-2,6-diaminoheptanedioate + H2O -> Meso-2,6-Diaminoheptanedioate + L-alanine-D-glutamate in the cytosol. L-alanyl-gamma-D-glutamyl-meso-diaminopimelate hydrolase, encoded by mpaA.
- L-alanine-D-glutamate <-> L-alanine-L-glutamate in the cytosol. L-alanyl-gamma-glutamate epimerase (EC 5.1.1.20), encoded by ycjG.
- 1,6-anhydrous-N-Acetylmuramate + ATP C10H12N5O13P3 + H2O -> N-acetylmuramate 6-phosphate + ADP C10H12N5O10P2 + H+ in the cytosol. 1,6-anhydrous-N-Acetylmuramate kinase, encoded by anmK.
- 1,6-anhydrous-N-Acetylmuramyl-tetrapeptide + H2O -> D-Alanine + 1,6-anhydrous-N-Acetylmuramyl-tripeptide in the cytosol. Anhydrous-N-Acetylmuramyl-tetrapeptide L,D-carboxypeptidase, encoded by ldcA.
- 1,6-anhydrous-N-Acetylmuramyl-tripeptide + H2O -> L-alanine-D-glutamate-meso-2,6-diaminoheptanedioate + 1,6-anhydrous-N-Acetylmuramate in the cytosol. Anhydrous-N-Acetylmuramyl-tripeptide amidase, encoded by ampD.
- N-Acetyl-D-glucosamine(anhydrous)N-Acetylmuramyl-tetrapeptide + H2O -> L-alanine-D-glutamate-meso-2,6-diaminoheptanedioate-D-alanine + N-Acetyl-D-glucosamine(anhydrous)N-Acetylmuramic acid in the cytosol. N-Acetyl-D-glucosamine(anhydrous)N-Acetylmuramyl-tetrapeptide amidase, encoded by ampD.
- N-Acetyl-D-glucosamine(anhydrous)N-Acetylmuramic acid + H2O -> N-Acetyl-D-glucosamine + 1,6-anhydrous-N-Acetylmuramate in the cytosol. N-Acetyl-D-glucosamine(anhydrous)N-Acetylmuramyl beta -1,4-N-acetylglucosaminidase, encoded by nagZ.
- N-Acetyl-D-glucosamine(anhydrous)N-Acetylmuramyl-tetrapeptide + H2O -> D-Alanine + N-Acetyl-D-glucosamine(anhydrous)N-Acetylmuramyl-tripeptide in the cytosol. N-Acetyl-D-glucosamine(anhydrous)N-Acetylmuramyl-tetrapeptide L,D-carboxypeptidase, encoded by ldcA.
- N-Acetyl-D-glucosamine(anhydrous)N-Acetylmuramyl-tripeptide + H2O -> L-alanine-D-glutamate-meso-2,6-diaminoheptanedioate + N-Acetyl-D-glucosamine(anhydrous)N-Acetylmuramic acid in the cytosol. N-Acetyl-D-glucosamine(anhydrous)N-Acetylmuramyl-tripeptide amidase, encoded by ampD.
- N-Acetyl-D-glucosamine(anhydrous)N-Acetylmuramyl-tripeptide + H2O -> N-Acetyl-D-glucosamine + 1,6-anhydrous-N-Acetylmuramyl-tripeptide in the cytosol. N-Acetyl-D-glucosamine(anhydrous)N-Acetylmuramyl-tripeptide beta -1,4-N-acetylglucosaminidase, encoded by nagZ.
- H2O + Two disacharide linked murein units, tripeptide crosslinked tripeptide (A2pm->A2pm) (middle of chain) -> Two linked disacharide tripeptide murein units (uncrosslinked, middle of chain) in the periplasm. Murein L,D-endopeptidase (murein3px3p) (periplasm), no gene assigned.
- Two linked disacharide tripeptide murein units (uncrosslinked, middle of chain) -> 2 N-Acetyl-D-glucosamine(anhydrous)N-Acetylmuramyl-tripeptide in the periplasm. Murein lytic transglycosylase (murein3p3p) (periplasm), encoded by emtA or mltF or mltB or mltA or mltC or slt.
- N-Acetyl-D-glucosamine(anhydrous)N-Acetylmuramyl-tripeptide + H2O -> L-alanine-D-glutamate-meso-2,6-diaminoheptanedioate + N-Acetyl-D-glucosamine(anhydrous)N-Acetylmuramic acid in the periplasm. N-Acetyl-D-glucosamine(anhydrous)N-Acetylmuramyl-tripeptide amidase (periplasm), encoded by amiA or amiC or amiB.
- Two linked disacharide tetrapeptide murein units (uncrosslinked, middle of chain) -> 2 N-Acetyl-D-glucosamine(anhydrous)N-Acetylmuramyl-tetrapeptide in the periplasm. Murein lytic transglycosylase (murein4p4p) (periplasm), encoded by emtA or mltF or mltB or mltA or mltC or slt.
- N-Acetyl-D-glucosamine(anhydrous)N-Acetylmuramyl-tetrapeptide + H2O -> L-alanine-D-glutamate-meso-2,6-diaminoheptanedioate-D-alanine + N-Acetyl-D-glucosamine(anhydrous)N-Acetylmuramic acid in the periplasm. N-Acetyl-D-glucosamine(anhydrous)N-Acetylmuramyl-tetrapeptide amidase (periplasm), encoded by amiA or amiC or amiB.
- Two linked disacharide tetrapeptide and tripeptide murein units (uncrosslinked, middle of chain) -> N-Acetyl-D-glucosamine(anhydrous)N-Acetylmuramyl-tripeptide + N-Acetyl-D-glucosamine(anhydrous)N-Acetylmuramyl-tetrapeptide in the periplasm. Murein lytic transglycosylase (murein4p3p) (periplasm), encoded by emtA or mltF or mltB or mltA or mltC or slt.
- Three disacharide linked murein units (tetrapeptide crosslinked tetrapeptide (A2pm->D-ala), one uncrosslinked tetrapaptide) (middle of chain) -> N-Acetyl-D-glucosamine(anhydrous)N-Acetylmuramyl-tetrapeptide + Two disacharide linked murein units, tetrapeptide corsslinked tetrapeptide (A2pm->D-ala) (middle of chain) in the periplasm. Murein lytic transglycosylase (murein4px4p4p) (periplasm), encoded by emtA or mltF or mltB or mltA or mltC or slt.
- H2O + UDP-N-acetylmuramoyl-L-alanyl-D-gamma-glutamyl-meso-2,6-diaminopimelate-D-alanine -> D-Alanine + UDP-N-acetylmuramoyl-L-alanyl-D-gamma-glutamyl-meso-2,6-diaminopimelate in the cytosol. UDP-N-acetylmuramoyl-L-alanyl-D-gamma-glutamyl-meso-2,6-diaminopimelate-D-alanine L,D-carboxypeptidase, encoded by ldcA.

Genes: nagK, ldcA, nagZ, ycjG, ampD, amiA, amiC, amiB, anmK, mpaA, emtA, mltF, mltB, mltA, mltC, slt

Subsystem: Murein Recycling